One subsystem of ModelinRefCondition_pgp182_9_12_c (bgoli/cbmpy-dev), a genome-scale metabolic model of an organism or community that the file does not name: 3 reactions.
The model file names no subsystems; reactions are grouped by the subsystem or pathway that their identifiers have in BiGG, VMH, KEGG or MetaCyc, so a group may be only a fragment of its pathway.

reaction | equation | compartment | EC | gene rule | PMID
beta-ketoacyl-ACP synthase | H+ + Malonyl-[acyl-carrier protein] + Acetyl-ACP => CO2 + Acetoacetyl-ACP + acyl carrier protein | cytosol | 2.3.1.-, 2.3.1.179, 2.3.1.180 | - | -
Malonyl-CoA-ACP transacylase | acyl carrier protein + Malonyl-CoA <=> Malonyl-[acyl-carrier protein] + CoA | cytosol | 2.3.1.-, 2.3.1.0, 2.3.1.39 | - | -
beta-ketoacyl-ACP synthase (2) | H+ + Malonyl-[acyl-carrier protein] + Acetyl-CoA => CO2 + Acetoacetyl-ACP + CoA | cytosol | 2.3.1.180 | - | -

Subsystem: Membrane Lipid Metabolism